Fatty acid synthesis in Ruminococcaceae nov ERR1022299
Subsystem of AGORA2 Ruminococcaceae nov ERR1022299, a genome-scale metabolic model of Ruminococcaceae nov ERR1022299, version 2.01. It holds 76 reactions and 9 genes.

reaction | equation | compartment | EC | gene rule | PMID
3-oxoacyl-[acyl-carrier-protein] synthase (n-C10:0) | H+ + Malonyl-[acyl-carrier protein] + Octanoyl-ACP (n-C8:0ACP) => 3-Oxodecanoyl-[acyl-carrier protein] + acyl carrier protein + CO2 | cytosol | 2.3.1.41 | ERR1022299.contigs.RAST.CDS.1212 and ERR1022299.contigs.RAST.CDS.1210 | -
3-oxoacyl-[acyl-carrier-protein] reductase (n-C10:0) | 3-Oxodecanoyl-[acyl-carrier protein] + H+ + NADPH <=> (R)-3-Hydroxydecanoyl-[acyl-carrier protein] + NADP+ | cytosol | 1.1.1.100 | ERR1022299.contigs.RAST.CDS.1997 or ERR1022299.contigs.RAST.CDS.1966 or ERR1022299.contigs.RAST.CDS.543 or ERR1022299.contigs.RAST.CDS.2155 or ERR1022299.contigs.RAST.CDS.534 or ERR1022299.contigs.RAST.CDS.1932 or ERR1022299.contigs.RAST.CDS.1211 | -
10-methyl-undecanoyl-ACPmalonyl-[acyl-carrier-protein] C-acyltransferase (decarboxylating) | 10-methyl-undecanoyl-ACP + H+ + Malonyl-[acyl-carrier protein] => 12-methyl-3-oxo-tridecanoyl-ACP + acyl carrier protein + CO2 | cytosol | 2.3.1.41 | ERR1022299.contigs.RAST.CDS.1212 and ERR1022299.contigs.RAST.CDS.1210 | -
12-methyl-3-oxo-tridecanoyl-ACPNADP+ oxidoreductase | 12-methyl-3-oxo-tridecanoyl-ACP + H+ + NADPH <=> 12-methyl-3-hydroxy-tridecanoyl-ACP + NADP+ | cytosol | 1.1.1.100 | ERR1022299.contigs.RAST.CDS.1966 or ERR1022299.contigs.RAST.CDS.1997 or ERR1022299.contigs.RAST.CDS.1211 or ERR1022299.contigs.RAST.CDS.1932 or ERR1022299.contigs.RAST.CDS.534 or ERR1022299.contigs.RAST.CDS.543 or ERR1022299.contigs.RAST.CDS.2155 | -
3-oxoacyl-[acyl-carrier-protein] synthase (n-C12:0) | Decanoyl-ACP (n-C10:0ACP) + H+ + Malonyl-[acyl-carrier protein] => 3-Oxododecanoyl-[acyl-carrier protein] + acyl carrier protein + CO2 | cytosol | 2.3.1.41 | ERR1022299.contigs.RAST.CDS.1212 and ERR1022299.contigs.RAST.CDS.1210 | -
3-oxoacyl-[acyl-carrier-protein] reductase (n-C12:0) | 3-Oxododecanoyl-[acyl-carrier protein] + H+ + NADPH <=> (R)-3-Hydroxydodecanoyl-[acyl-carrier protein] + NADP+ | cytosol | 1.1.1.100 | ERR1022299.contigs.RAST.CDS.2155 or ERR1022299.contigs.RAST.CDS.543 or ERR1022299.contigs.RAST.CDS.1211 or ERR1022299.contigs.RAST.CDS.1932 or ERR1022299.contigs.RAST.CDS.534 or ERR1022299.contigs.RAST.CDS.1997 or ERR1022299.contigs.RAST.CDS.1966 | -
12-methyl-tridecanoyl-ACPmalonyl-[acyl-carrier-protein] C-acyltransferase (decarboxylating) | 12-methyl-tridecanoyl-ACP + H+ + Malonyl-[acyl-carrier protein] => 14-methyl-3-oxo-pentadecanoyl-ACP + acyl carrier protein + CO2 | cytosol | 2.3.1.41 | ERR1022299.contigs.RAST.CDS.1212 and ERR1022299.contigs.RAST.CDS.1210 | -
14-methyl-3-oxo-pentadecanoyl-ACPNADP+ oxidoreductase | 14-methyl-3-oxo-pentadecanoyl-ACP + H+ + NADPH <=> 14-methyl-3-hydroxy-pentadecanoyl-ACP + NADP+ | cytosol | 1.1.1.100 | ERR1022299.contigs.RAST.CDS.1966 or ERR1022299.contigs.RAST.CDS.1997 or ERR1022299.contigs.RAST.CDS.1932 or ERR1022299.contigs.RAST.CDS.534 or ERR1022299.contigs.RAST.CDS.1211 or ERR1022299.contigs.RAST.CDS.543 or ERR1022299.contigs.RAST.CDS.2155 | -
3-oxoacyl-[acyl-carrier-protein] synthase (n-C14:0) | Dodecanoyl-ACP (n-C12:0ACP) + H+ + Malonyl-[acyl-carrier protein] => 3-Oxotetradecanoyl-[acyl-carrier protein] + acyl carrier protein + CO2 | cytosol | 2.3.1.41 | ERR1022299.contigs.RAST.CDS.1212 and ERR1022299.contigs.RAST.CDS.1210 | -
3-oxoacyl-[acyl-carrier-protein] reductase (n-C14:0) | 3-Oxotetradecanoyl-[acyl-carrier protein] + H+ + NADPH <=> (R)-3-Hydroxytetradecanoyl-[acyl-carrier protein] + NADP+ | cytosol | 1.1.1.100 | ERR1022299.contigs.RAST.CDS.1997 or ERR1022299.contigs.RAST.CDS.1966 or ERR1022299.contigs.RAST.CDS.2155 or ERR1022299.contigs.RAST.CDS.543 or ERR1022299.contigs.RAST.CDS.1932 or ERR1022299.contigs.RAST.CDS.534 or ERR1022299.contigs.RAST.CDS.1211 | -
3-oxoacyl-[acyl-carrier-protein] synthase (n-C16:0) | H+ + Malonyl-[acyl-carrier protein] + Myristoyl-ACP (n-C14:0ACP) => 3-Oxohexadecanoyl-[acyl-carrier protein] + acyl carrier protein + CO2 | cytosol | 2.3.1.41 | ERR1022299.contigs.RAST.CDS.1210 and ERR1022299.contigs.RAST.CDS.1212 | -
3-oxoacyl-[acyl-carrier-protein] reductase (n-C16:0) | 3-Oxohexadecanoyl-[acyl-carrier protein] + H+ + NADPH <=> R-3-hydroxypalmitoyl-[acyl-carrier protein] + NADP+ | cytosol | 1.1.1.100 | ERR1022299.contigs.RAST.CDS.543 or ERR1022299.contigs.RAST.CDS.2155 or ERR1022299.contigs.RAST.CDS.1211 or ERR1022299.contigs.RAST.CDS.534 or ERR1022299.contigs.RAST.CDS.1932 or ERR1022299.contigs.RAST.CDS.1997 or ERR1022299.contigs.RAST.CDS.1966 | -
3-oxoacyl-[acyl-carrier-protein] synthase (n-C18:0) | H+ + Malonyl-[acyl-carrier protein] + Palmitoyl-ACP (n-C16:0ACP) => 3-Oxooctadecanoyl-[acyl-carrier protein] + acyl carrier protein + CO2 | cytosol | 2.3.1.41 | ERR1022299.contigs.RAST.CDS.1210 and ERR1022299.contigs.RAST.CDS.1212 | -
3-oxoacyl-[acyl-carrier-protein] reductase (n-C18:0) | 3-Oxooctadecanoyl-[acyl-carrier protein] + H+ + NADPH <=> (R)-3-Hydroxyoctadecanoyl-[acyl-carrier protein] + NADP+ | cytosol | 1.1.1.100 | ERR1022299.contigs.RAST.CDS.1997 or ERR1022299.contigs.RAST.CDS.1966 or ERR1022299.contigs.RAST.CDS.2155 or ERR1022299.contigs.RAST.CDS.543 or ERR1022299.contigs.RAST.CDS.1932 or ERR1022299.contigs.RAST.CDS.534 or ERR1022299.contigs.RAST.CDS.1211 | -
2-methylpropionyl-ACPmalonyl-[acyl-carrier-protein] C-acyltransferase (decarboxylating) | 2-methylpropionyl-ACP,isobutyryl-ACP + H+ + Malonyl-[acyl-carrier protein] => 4-methyl-3-oxo-pentanoyl-ACP + acyl carrier protein + CO2 | cytosol | 2.3.1.41 | ERR1022299.contigs.RAST.CDS.1212 and ERR1022299.contigs.RAST.CDS.1210 | -
4-methyl-3-oxo-pentanoyl-ACPNADP+ oxidoreductase | 4-methyl-3-oxo-pentanoyl-ACP + H+ + NADPH <=> 4-methyl-3-hydroxy-pentanoyl-ACP + NADP+ | cytosol | 1.1.1.100 | ERR1022299.contigs.RAST.CDS.1966 or ERR1022299.contigs.RAST.CDS.1997 or ERR1022299.contigs.RAST.CDS.1211 or ERR1022299.contigs.RAST.CDS.1932 or ERR1022299.contigs.RAST.CDS.534 or ERR1022299.contigs.RAST.CDS.2155 or ERR1022299.contigs.RAST.CDS.543 | -
3-methylbutanoyl-ACPmalonyl-[acyl-carrier-protein] C-acyltransferase (decarboxylating) | 3-methylbutanoyl-ACP,isovaleryl-ACP + H+ + Malonyl-[acyl-carrier protein] => 5-methyl-3-oxo-hexanoyl-ACP + acyl carrier protein + CO2 | cytosol | 2.3.1.41 | ERR1022299.contigs.RAST.CDS.1210 and ERR1022299.contigs.RAST.CDS.1212 | -
5-methyl-3-oxo-hexanoyl-ACPNADP+ oxidoreductase | 5-methyl-3-oxo-hexanoyl-ACP + H+ + NADPH <=> 5-methyl-3-hydroxy-hexanoyl-ACP + NADP+ | cytosol | 1.1.1.100 | ERR1022299.contigs.RAST.CDS.1966 or ERR1022299.contigs.RAST.CDS.1997 or ERR1022299.contigs.RAST.CDS.1211 or ERR1022299.contigs.RAST.CDS.534 or ERR1022299.contigs.RAST.CDS.1932 or ERR1022299.contigs.RAST.CDS.2155 or ERR1022299.contigs.RAST.CDS.543 | -
5-methyl-3-hydroxy-hexanoyl-ACP hydro-lyase | 5-methyl-3-hydroxy-hexanoyl-ACP => 5-methyl-trans-hex-2-enoyl-ACP + H2O | cytosol | 4.2.1.59 | - | -
5mthex2eACP[c][e]:nad[c]P+ oxidoreductase (A-specific) | 5-methyl-trans-hex-2-enoyl-ACP + H+ + NADPH => 5-methyl-hexanoyl-ACP + NADP+ | cytosol | 1.3.1.10 | - | -
5-methyl-hexanoyl-ACPmalonyl-[acyl-carrier-protein] C-acyltransferase (decarboxylating) | 5-methyl-hexanoyl-ACP + H+ + Malonyl-[acyl-carrier protein] => 7-methyl-3-oxo-octanoyl-ACP + acyl carrier protein + CO2 | cytosol | 2.3.1.41 | ERR1022299.contigs.RAST.CDS.1212 and ERR1022299.contigs.RAST.CDS.1210 | -
7-methyl-3-oxo-octanoyl-ACPNADP+ oxidoreductase | 7-methyl-3-oxo-octanoyl-ACP + H+ + NADPH <=> 7-methyl-3-hydroxy-octanoyl-ACP + NADP+ | cytosol | 1.1.1.100 | ERR1022299.contigs.RAST.CDS.1211 or ERR1022299.contigs.RAST.CDS.534 or ERR1022299.contigs.RAST.CDS.1932 or ERR1022299.contigs.RAST.CDS.2155 or ERR1022299.contigs.RAST.CDS.543 or ERR1022299.contigs.RAST.CDS.1966 or ERR1022299.contigs.RAST.CDS.1997 | -
7-methyl-3-hydroxy-octanoyl-ACP hydro-lyase | 7-methyl-3-hydroxy-octanoyl-ACP => 7-methyl-trans-oct-2-enoyl-ACP + H2O | cytosol | 4.2.1.59 | - | -
7mtoct2eACP[c][e]:nad[c]P+ oxidoreductase (A-specific) | 7-methyl-trans-oct-2-enoyl-ACP + H+ + NADPH => 7-methyl-octanoyl-ACP + NADP+ | cytosol | 1.3.1.10 | - | -
7-methyl-octanoyl-ACPmalonyl-[acyl-carrier-protein] C-acyltransferase (decarboxylating) | 7-methyl-octanoyl-ACP + H+ + Malonyl-[acyl-carrier protein] => 9-methyl-3-oxo-decanoyl-ACP + acyl carrier protein + CO2 | cytosol | 2.3.1.41 | ERR1022299.contigs.RAST.CDS.1210 and ERR1022299.contigs.RAST.CDS.1212 | -
9-methyl-3-oxo-decanoyl-ACPNADP+ oxidoreductase | 9-methyl-3-oxo-decanoyl-ACP + H+ + NADPH <=> 9-methyl-3-hydroxy-decanoyl-ACP + NADP+ | cytosol | 1.1.1.100 | ERR1022299.contigs.RAST.CDS.1211 or ERR1022299.contigs.RAST.CDS.1932 or ERR1022299.contigs.RAST.CDS.534 or ERR1022299.contigs.RAST.CDS.2155 or ERR1022299.contigs.RAST.CDS.543 or ERR1022299.contigs.RAST.CDS.1966 or ERR1022299.contigs.RAST.CDS.1997 | -
9-methyl-3-hydroxy-decanoyl-ACP hydro-lyase | 9-methyl-3-hydroxy-decanoyl-ACP => 9-methyl-trans-dec-2-enoyl-ACP + H2O | cytosol | 4.2.1.59 | - | -
9-methyl-trans-dec-2-enoyl-ACPNAD+ oxidoreductase (A-specific) | 9-methyl-trans-dec-2-enoyl-ACP + H+ + NADH => 9-methyl-decanoyl-ACP + NAD+ | cytosol | 1.3.1.9 | - | -
9-methyl-decanoyl-ACPmalonyl-[acyl-carrier-protein] C-acyltransferase (decarboxylating) | 9-methyl-decanoyl-ACP + H+ + Malonyl-[acyl-carrier protein] => 11-methyl-3-oxo-dodecanoyl-ACP + acyl carrier protein + CO2 | cytosol | 2.3.1.41 | ERR1022299.contigs.RAST.CDS.1210 and ERR1022299.contigs.RAST.CDS.1212 | -
11-methyl-3-oxo-dodecanoyl-ACPNADP+ oxidoreductase | 11-methyl-3-oxo-dodecanoyl-ACP + H+ + NADPH <=> 11-methyl-3-hydroxy-dodecanoyl-ACP + NADP+ | cytosol | 1.1.1.100 | ERR1022299.contigs.RAST.CDS.543 or ERR1022299.contigs.RAST.CDS.2155 or ERR1022299.contigs.RAST.CDS.534 or ERR1022299.contigs.RAST.CDS.1932 or ERR1022299.contigs.RAST.CDS.1211 or ERR1022299.contigs.RAST.CDS.1997 or ERR1022299.contigs.RAST.CDS.1966 | -
11-methyl-3-hydroxy-dodecanoyl-ACP hydro-lyase | 11-methyl-3-hydroxy-dodecanoyl-ACP => 11-methyl-trans-dodec-2-enoyl-ACP + H2O | cytosol | 4.2.1.59 | - | -
11-methyl-trans-dodec-2-enoyl-ACPNAD+ oxidoreductase (A-specific) | 11-methyl-trans-dodec-2-enoyl-ACP + H+ + NADH => 11-methyl-dodecanoyl-ACP + NAD+ | cytosol | 1.3.1.9 | - | -
11-methyl-dodecanoyl-ACPmalonyl-[acyl-carrier-protein] C-acyltransferase (decarboxylating) | 11-methyl-dodecanoyl-ACP + H+ + Malonyl-[acyl-carrier protein] => 13-methyl-3-oxo-tetra-decanoyl-ACP + acyl carrier protein + CO2 | cytosol | 2.3.1.41 | ERR1022299.contigs.RAST.CDS.1210 and ERR1022299.contigs.RAST.CDS.1212 | -
13-methyl-3-oxo-tetra-decanoyl-ACPNADP+ oxidoreductase | 13-methyl-3-oxo-tetra-decanoyl-ACP + H+ + NADPH <=> 13-methyl-3-hydroxy-tetra-decanoyl-ACP + NADP+ | cytosol | 1.1.1.100 | ERR1022299.contigs.RAST.CDS.1211 or ERR1022299.contigs.RAST.CDS.534 or ERR1022299.contigs.RAST.CDS.1932 or ERR1022299.contigs.RAST.CDS.543 or ERR1022299.contigs.RAST.CDS.2155 or ERR1022299.contigs.RAST.CDS.1966 or ERR1022299.contigs.RAST.CDS.1997 | -
13-methyl-3-hydroxy-tetra-decanoyl-ACP hydro-lyase | 13-methyl-3-hydroxy-tetra-decanoyl-ACP => 13-methyl-trans-tetra-dec-2-enoyl-ACP + H2O | cytosol | 4.2.1.59 | - | -
13-methyl-trans-tetra-dec-2-enoyl-ACPNAD+ oxidoreductase (A-specific) | 13-methyl-trans-tetra-dec-2-enoyl-ACP + H+ + NADH => 13-methyl-tetra-decanoyl-ACP + NAD+ | cytosol | 1.3.1.9 | - | -
13-methyl-tetra-decanoyl-ACPmalonyl-[acyl-carrier-protein] C-acyltransferase (decarboxylating) | 13-methyl-tetra-decanoyl-ACP + H+ + Malonyl-[acyl-carrier protein] => 15-methyl-3-oxo-hexa-decanoyl-ACP + acyl carrier protein + CO2 | cytosol | 2.3.1.41 | ERR1022299.contigs.RAST.CDS.1212 and ERR1022299.contigs.RAST.CDS.1210 | -
15-methyl-3-oxo-hexa-decanoyl-ACPNADP+ oxidoreductase | 15-methyl-3-oxo-hexa-decanoyl-ACP + H+ + NADPH <=> 15-methyl-3-hydroxy-hexa-decanoyl-ACP + NADP+ | cytosol | 1.1.1.100 | ERR1022299.contigs.RAST.CDS.1997 or ERR1022299.contigs.RAST.CDS.1966 or ERR1022299.contigs.RAST.CDS.543 or ERR1022299.contigs.RAST.CDS.2155 or ERR1022299.contigs.RAST.CDS.1211 or ERR1022299.contigs.RAST.CDS.1932 or ERR1022299.contigs.RAST.CDS.534 | -
15-methyl-3-hydroxy-hexa-decanoyl-ACP hydro-lyase | 15-methyl-3-hydroxy-hexa-decanoyl-ACP => 15-methyl-trans-hexa-dec-2-enoyl-ACP + H2O | cytosol | 4.2.1.59 | - | -
15mtpalm2eACP[c][e]:nad[c]P+ oxidoreductase (A-specific) | 15-methyl-trans-hexa-dec-2-enoyl-ACP + H+ + NADPH => 15-methyl-hexa-decanoyl-ACP + NADP+ | cytosol | 1.3.1.10 | - | -
4-methyl-3-oxo-hexanoyl-ACPmalonyl-[acyl-carrier-protein] C-acyltransferase (decarboxylating) | 2-methylbutanoyl-ACP,2-methylbutyryl-ACP + H+ + Malonyl-[acyl-carrier protein] => 4-methyl-3-oxo-hexanoyl-ACP + acyl carrier protein + CO2 | cytosol | 2.3.1.41 | ERR1022299.contigs.RAST.CDS.1210 and ERR1022299.contigs.RAST.CDS.1212 | -
4-methyl-3-oxo-hexanoyl-ACPNADP+ oxidoreductase | 4-methyl-3-oxo-hexanoyl-ACP + H+ + NADPH <=> 4-methyl-3-hydroxy-hexanoyl-ACP + NADP+ | cytosol | 1.1.1.100 | ERR1022299.contigs.RAST.CDS.1966 or ERR1022299.contigs.RAST.CDS.1997 or ERR1022299.contigs.RAST.CDS.1211 or ERR1022299.contigs.RAST.CDS.534 or ERR1022299.contigs.RAST.CDS.1932 or ERR1022299.contigs.RAST.CDS.2155 or ERR1022299.contigs.RAST.CDS.543 | -
4-methyl-3-hydroxy-hexanoyl-ACP hydro-lyase | 4-methyl-3-hydroxy-hexanoyl-ACP => 4-methyl-trans-hex-2-enoyl-ACP + H2O | cytosol | 4.2.1.59 | - | -
4mthex2eACP[c][e]:nad[c]P+ oxidoreductase (A-specific) | 4-methyl-trans-hex-2-enoyl-ACP + H+ + NADPH => 4-methyl-hexanoyl-ACP + NADP+ | cytosol | 1.3.1.10 | - | -
4-methyl-hexanoyl-ACPmalonyl-[acyl-carrier-protein] C-acyltransferase (decarboxylating) | 4-methyl-hexanoyl-ACP + H+ + Malonyl-[acyl-carrier protein] => 6-methyl-3-oxo-octanoyl-ACP + acyl carrier protein + CO2 | cytosol | 2.3.1.41 | ERR1022299.contigs.RAST.CDS.1210 and ERR1022299.contigs.RAST.CDS.1212 | -
6-methyl-3-oxo-octanoyl-ACPNADP+ oxidoreductase | 6-methyl-3-oxo-octanoyl-ACP + H+ + NADPH <=> 6-methyl-3-hydroxy-octanoyl-ACP + NADP+ | cytosol | 1.1.1.100 | ERR1022299.contigs.RAST.CDS.1932 or ERR1022299.contigs.RAST.CDS.534 or ERR1022299.contigs.RAST.CDS.1211 or ERR1022299.contigs.RAST.CDS.543 or ERR1022299.contigs.RAST.CDS.2155 or ERR1022299.contigs.RAST.CDS.1966 or ERR1022299.contigs.RAST.CDS.1997 | -
6-methyl-3-hydroxy-octanoyl-ACP hydro-lyase | 6-methyl-3-hydroxy-octanoyl-ACP => 6-methyl-trans-oct-2-enoyl-ACP + H2O | cytosol | 4.2.1.59 | - | -
6-methyl-trans-oct-2-enoyl-ACPNAD+ oxidoreductase (A-specific) | 6-methyl-trans-oct-2-enoyl-ACP + H+ + NADH => 6-methyl-octanoyl-ACP + NAD+ | cytosol | 1.3.1.9 | - | -
6-methyl-octanoyl-ACPmalonyl-[acyl-carrier-protein] C-acyltransferase (decarboxylating) | 6-methyl-octanoyl-ACP + H+ + Malonyl-[acyl-carrier protein] => 8-methyl-3-oxo-decanoyl-ACP + acyl carrier protein + CO2 | cytosol | 2.3.1.41 | ERR1022299.contigs.RAST.CDS.1212 and ERR1022299.contigs.RAST.CDS.1210 | -
8-methyl-3-oxo-decanoyl-ACPNADP+ oxidoreductase | 8-methyl-3-oxo-decanoyl-ACP + H+ + NADPH <=> 8-methyl-3-hydroxy-decanoyl-ACP + NADP+ | cytosol | 1.1.1.100 | ERR1022299.contigs.RAST.CDS.543 or ERR1022299.contigs.RAST.CDS.2155 or ERR1022299.contigs.RAST.CDS.534 or ERR1022299.contigs.RAST.CDS.1932 or ERR1022299.contigs.RAST.CDS.1211 or ERR1022299.contigs.RAST.CDS.1997 or ERR1022299.contigs.RAST.CDS.1966 | -
8-methyl-3-hydroxy-decanoyl-ACP hydro-lyase | 8-methyl-3-hydroxy-decanoyl-ACP => 8-methyl-trans-dec-2-enoyl-ACP + H2O | cytosol | 4.2.1.59 | - | -
8-methyl-trans-dec-2-enoyl-ACPNAD+ oxidoreductase (A-specific) | 8-methyl-trans-dec-2-enoyl-ACP + H+ + NADH => 8-methyl-decanoyl-ACP + NAD+ | cytosol | 1.3.1.9 | - | -
8-methyl-decanoyl-ACPmalonyl-[acyl-carrier-protein] C-acyltransferase (decarboxylating) | 8-methyl-decanoyl-ACP + H+ + Malonyl-[acyl-carrier protein] => 10-methyl-3-oxo-dodecanoyl-ACP + acyl carrier protein + CO2 | cytosol | 2.3.1.41 | ERR1022299.contigs.RAST.CDS.1210 and ERR1022299.contigs.RAST.CDS.1212 | -
10-methyl-3-oxo-dodecanoyl-ACPNADP+ oxidoreductase | 10-methyl-3-oxo-dodecanoyl-ACP + H+ + NADPH <=> 10-methyl-3-hydroxy-dodecanoyl-ACP + NADP+ | cytosol | 1.1.1.100 | ERR1022299.contigs.RAST.CDS.1997 or ERR1022299.contigs.RAST.CDS.1966 or ERR1022299.contigs.RAST.CDS.2155 or ERR1022299.contigs.RAST.CDS.543 or ERR1022299.contigs.RAST.CDS.534 or ERR1022299.contigs.RAST.CDS.1932 or ERR1022299.contigs.RAST.CDS.1211 | -
10-methyl-3-hydroxy-dodecanoyl-ACP hydro-lyase | 10-methyl-3-hydroxy-dodecanoyl-ACP => 10-methyl-trans-dodec-2-enoyl-ACP + H2O | cytosol | 4.2.1.59 | - | -
10mtddec2eACP[c][e]:nad[c]P+ oxidoreductase (A-specific) | 10-methyl-trans-dodec-2-enoyl-ACP + H+ + NADPH => 10-methyl-dodecanoyl-ACP + NADP+ | cytosol | 1.3.1.10 | - | -
10-methyl-dodecanoyl-ACPmalonyl-[acyl-carrier-protein] C-acyltransferase (decarboxylating) | 10-methyl-dodecanoyl-ACP + H+ + Malonyl-[acyl-carrier protein] => 12-methyl-3-oxo-tetra-decanoyl-ACP + acyl carrier protein + CO2 | cytosol | 2.3.1.41 | ERR1022299.contigs.RAST.CDS.1210 and ERR1022299.contigs.RAST.CDS.1212 | -
12-methyl-3-oxo-tetra-decanoyl-ACPNADP+ oxidoreductase | 12-methyl-3-oxo-tetra-decanoyl-ACP + H+ + NADPH <=> 12-methyl-3-hydroxy-tetra-decanoyl-ACP + NADP+ | cytosol | 1.1.1.100 | ERR1022299.contigs.RAST.CDS.1997 or ERR1022299.contigs.RAST.CDS.1966 or ERR1022299.contigs.RAST.CDS.543 or ERR1022299.contigs.RAST.CDS.2155 or ERR1022299.contigs.RAST.CDS.1211 or ERR1022299.contigs.RAST.CDS.534 or ERR1022299.contigs.RAST.CDS.1932 | -
12-methyl-3-hydroxy-tetra-decanoyl-ACP hydro-lyase | 12-methyl-3-hydroxy-tetra-decanoyl-ACP => 12-methyl-trans-tetra-dec-2-enoyl-ACP + H2O | cytosol | 4.2.1.59 | - | -
12-methyl-trans-tetra-dec-2-enoyl-ACPNAD+ oxidoreductase (A-specific) | 12-methyl-trans-tetra-dec-2-enoyl-ACP + H+ + NADH => 12-methyl-tetra-decanoyl-ACP + NAD+ | cytosol | 1.3.1.9 | - | -
12-methyl-tetra-decanoyl-ACPmalonyl-[acyl-carrier-protein] C-acyltransferase (decarboxylating) | 12-methyl-tetra-decanoyl-ACP + H+ + Malonyl-[acyl-carrier protein] => 14-methyl-3-oxo-hexa-decanoyl-ACP + acyl carrier protein + CO2 | cytosol | 2.3.1.41 | ERR1022299.contigs.RAST.CDS.1212 and ERR1022299.contigs.RAST.CDS.1210 | -
14-methyl-3-oxo-hexa-decanoyl-ACPNADP+ oxidoreductase | 14-methyl-3-oxo-hexa-decanoyl-ACP + H+ + NADPH <=> 14-methyl-3-hydroxy-hexa-decanoyl-ACP + NADP+ | cytosol | 1.1.1.100 | ERR1022299.contigs.RAST.CDS.1997 or ERR1022299.contigs.RAST.CDS.1966 or ERR1022299.contigs.RAST.CDS.543 or ERR1022299.contigs.RAST.CDS.2155 or ERR1022299.contigs.RAST.CDS.1932 or ERR1022299.contigs.RAST.CDS.534 or ERR1022299.contigs.RAST.CDS.1211 | -
14-methyl-3-hydroxy-hexa-decanoyl-ACP hydro-lyase | 14-methyl-3-hydroxy-hexa-decanoyl-ACP => 14-methyl-trans-hexa-dec-2-enoyl-ACP + H2O | cytosol | 4.2.1.59 | - | -
14mtpalm2eACP[c][e]:nad[c]P+ oxidoreductase (A-specific) | 14-methyl-trans-hexa-dec-2-enoyl-ACP + H+ + NADPH => 14-methyl-hexa-decanoyl-ACP + NADP+ | cytosol | 1.3.1.10 | - | -
4-methyl-pentanoyl-ACPmalonyl-[acyl-carrier-protein] C-acyltransferase (decarboxylating) | 4-methyl-pentanoyl-ACP + H+ + Malonyl-[acyl-carrier protein] => 6-methyl-3-oxo-heptanoyl-ACP + acyl carrier protein + CO2 | cytosol | 2.3.1.41 | ERR1022299.contigs.RAST.CDS.1212 and ERR1022299.contigs.RAST.CDS.1210 | -
6-methyl-3-oxo-heptanoyl-ACPNADP+ oxidoreductase | 6-methyl-3-oxo-heptanoyl-ACP + H+ + NADPH <=> 6-methyl-3-hydroxy-heptanoyl-ACP + NADP+ | cytosol | 1.1.1.100 | ERR1022299.contigs.RAST.CDS.543 or ERR1022299.contigs.RAST.CDS.2155 or ERR1022299.contigs.RAST.CDS.1211 or ERR1022299.contigs.RAST.CDS.1932 or ERR1022299.contigs.RAST.CDS.534 or ERR1022299.contigs.RAST.CDS.1997 or ERR1022299.contigs.RAST.CDS.1966 | -
3-oxoacyl-[acyl-carrier-protein] synthase (n-C6:0) | Butyryl-ACP (n-C4:0ACP) + H+ + Malonyl-[acyl-carrier protein] => 3-Oxohexanoyl-[acyl-carrier protein] + acyl carrier protein + CO2 | cytosol | 2.3.1.41 | ERR1022299.contigs.RAST.CDS.1212 and ERR1022299.contigs.RAST.CDS.1210 | -
3-oxoacyl-[acyl-carrier-protein] reductase (n-C6:0) | 3-Oxohexanoyl-[acyl-carrier protein] + H+ + NADPH <=> (R)-3-Hydroxyhexanoyl-[acyl-carrier protein] + NADP+ | cytosol | 1.1.1.100 | ERR1022299.contigs.RAST.CDS.1211 or ERR1022299.contigs.RAST.CDS.534 or ERR1022299.contigs.RAST.CDS.1932 or ERR1022299.contigs.RAST.CDS.2155 or ERR1022299.contigs.RAST.CDS.543 or ERR1022299.contigs.RAST.CDS.1966 or ERR1022299.contigs.RAST.CDS.1997 | -
6-methyl-heptanoyl-ACPmalonyl-[acyl-carrier-protein] C-acyltransferase (decarboxylating) | 6-methyl-heptanoyl-ACP + H+ + Malonyl-[acyl-carrier protein] => 8-methyl-3-oxo-nonanoyl-ACP + acyl carrier protein + CO2 | cytosol | 2.3.1.41 | ERR1022299.contigs.RAST.CDS.1210 and ERR1022299.contigs.RAST.CDS.1212 | -
8-methyl-3-oxo-nonanoyl-ACPNADP+ oxidoreductase | 8-methyl-3-oxo-nonanoyl-ACP + H+ + NADPH <=> 8-methyl-3-hydroxy-nonanoyl-ACP + NADP+ | cytosol | 1.1.1.100 | ERR1022299.contigs.RAST.CDS.1932 or ERR1022299.contigs.RAST.CDS.534 or ERR1022299.contigs.RAST.CDS.1211 or ERR1022299.contigs.RAST.CDS.543 or ERR1022299.contigs.RAST.CDS.2155 or ERR1022299.contigs.RAST.CDS.1966 or ERR1022299.contigs.RAST.CDS.1997 | -
3-oxoacyl-[acyl-carrier-protein] synthase (n-C8:0) | H+ + Hexanoyl-ACP (n-C6:0ACP) + Malonyl-[acyl-carrier protein] => 3-Oxooctanoyl-[acyl-carrier protein] + acyl carrier protein + CO2 | cytosol | 2.3.1.41 | ERR1022299.contigs.RAST.CDS.1210 and ERR1022299.contigs.RAST.CDS.1212 | -
3-oxoacyl-[acyl-carrier-protein] reductase (n-C8:0) | 3-Oxooctanoyl-[acyl-carrier protein] + H+ + NADPH <=> (R)-3-Hydroxyoctanoyl-[acyl-carrier protein] + NADP+ | cytosol | 1.1.1.100 | ERR1022299.contigs.RAST.CDS.543 or ERR1022299.contigs.RAST.CDS.2155 or ERR1022299.contigs.RAST.CDS.1932 or ERR1022299.contigs.RAST.CDS.534 or ERR1022299.contigs.RAST.CDS.1211 or ERR1022299.contigs.RAST.CDS.1997 or ERR1022299.contigs.RAST.CDS.1966 | -
8-methyl-nonanoyl-ACPmalonyl-[acyl-carrier-protein] C-acyltransferase (decarboxylating) | 8-methyl-nonanoyl-ACP + H+ + Malonyl-[acyl-carrier protein] => 10-methyl-3-oxo-undecanoyl-ACP + acyl carrier protein + CO2 | cytosol | 2.3.1.41 | ERR1022299.contigs.RAST.CDS.1210 and ERR1022299.contigs.RAST.CDS.1212 | -
10-methyl-3-oxo-undecanoyl-ACPNADP+ oxidoreductase | 10-methyl-3-oxo-undecanoyl-ACP + H+ + NADPH <=> 10-methyl-3-hydroxy-undecanoyl-ACP + NADP+ | cytosol | 1.1.1.100 | ERR1022299.contigs.RAST.CDS.543 or ERR1022299.contigs.RAST.CDS.2155 or ERR1022299.contigs.RAST.CDS.1211 or ERR1022299.contigs.RAST.CDS.534 or ERR1022299.contigs.RAST.CDS.1932 or ERR1022299.contigs.RAST.CDS.1997 or ERR1022299.contigs.RAST.CDS.1966 | -
beta-ketoacyl-ACP synthase | Acetyl-ACP + H+ + Malonyl-[acyl-carrier protein] => acyl carrier protein + Acetoacetyl-ACP + CO2 | cytosol | 2.3.1.41 | ERR1022299.contigs.RAST.CDS.1212 and ERR1022299.contigs.RAST.CDS.1210 | -
3-oxoacyl-[acyl-carrier-protein] reductase (n-C4:0) | Acetoacetyl-ACP + H+ + NADPH <=> (3R)-3-Hydroxyacyl-[acyl-carrier protein] + NADP+ | cytosol | 1.1.1.100 | ERR1022299.contigs.RAST.CDS.1966 or ERR1022299.contigs.RAST.CDS.1997 or ERR1022299.contigs.RAST.CDS.1211 or ERR1022299.contigs.RAST.CDS.534 or ERR1022299.contigs.RAST.CDS.1932 or ERR1022299.contigs.RAST.CDS.2155 or ERR1022299.contigs.RAST.CDS.543 | -

Genes: ERR1022299.contigs.RAST.CDS.1997, ERR1022299.contigs.RAST.CDS.1966, ERR1022299.contigs.RAST.CDS.543, ERR1022299.contigs.RAST.CDS.2155, ERR1022299.contigs.RAST.CDS.534, ERR1022299.contigs.RAST.CDS.1932, ERR1022299.contigs.RAST.CDS.1211, ERR1022299.contigs.RAST.CDS.1212, ERR1022299.contigs.RAST.CDS.1210